One subsystem of The Consensus Genome-Scale Metabolic Model of Yeast (hongzhonglu/digital_cell_course), a genome-scale metabolic model of Saccharomyces cerevisiae S288C: 16 reactions and 14 genes.

- 3-methyl-2-oxobutanoate + H+ -> CO2 + isobutyraldehyde in the cytoplasm. 3-methyl-2-oxobutanoate decarboxylase (EC 4.1.1.-, 4.1.1.1, 4.1.1.43, 4.1.1.74), encoded by PDC6 or PDC1 or PDC5. PMID 12902239. MetaNetX MNXR94922.
- H+ + isobutyraldehyde + NADH -> isobutanol + NAD in the cytoplasm. aldehyde dehydrogenase (isobutyl alcohol, NAD) (EC 1.1.1.-, 1.1.1.1, 1.1.1.284), encoded by ADH5 or SFA1 or ADH1. PMID 12702265. MetaNetX MNXR95718.
- acetyl-CoA + isobutanol -> CoA + isobutyl acetate in the cytoplasm. alcohol acetyltransferase (isobutyl alcohol) (EC 2.3.1.84), encoded by ATF2 or ATF1. PMID 12957907. MetaNetX MNXR102166.
- H+ + isobutyraldehyde + NADPH -> isobutanol + NADP(+) in the cytoplasm. aldehyde dehydrogenase (isobutyl alcohol, NADP) (EC 1.1.1.2), encoded by ADH7 or ADH6. PMID 11742541, 12423374. MetaNetX MNXR95719.
- (S)-3-methyl-2-oxopentanoate + H+ -> 2-methylbutanal + CO2 in the cytoplasm. 3-methyl-2-oxopentanoate decarboxylase (EC 4.1.1.-, 4.1.1.1, 4.1.1.43, 4.1.1.74), encoded by THI3 or PDC6 or PDC1 or PDC5. PMID 12902239. KEGG R03894; MetaNetX MNXR94925.
- 2-methylbutanal + H+ + NADH -> 2-methylbutanol + NAD in the cytoplasm. aldehyde dehydrogenase (2-methylbutanol, NAD) (EC 1.1.1.-, 1.1.1.1, 1.1.1.284), encoded by ADH5 or SFA1 or ADH1. PMID 12702265. MetaNetX MNXR95716.
- 2-methylbutanol + acetyl-CoA -> 2-methylbutyl acetate + CoA in the cytoplasm. alcohol acetyltransferase (2-methylbutanol) (EC 2.3.1.84), encoded by ATF2 or ATF1. PMID 12957907. MetaNetX MNXR102165.
- 2-methylbutanal + H+ + NADPH -> 2-methylbutanol + NADP(+) in the cytoplasm. aldehyde dehydrogenase (2-methylbutanol, NADP) (EC 1.1.1.-, 1.1.1.2), encoded by ADH7 or YPR1 or ADH6. PMID 12210903, 12423374. MetaNetX MNXR95717.
- acetyl-CoA + ethanol -> CoA + ethyl acetate in the cytoplasm. alcohol acetyltransferase (ethanol) (EC 2.3.1.84), encoded by ATF2 or ATF1. PMID 12957907. MetaNetX MNXR117501.
- 2-phenylethanol + acetyl-CoA -> CoA + phenethyl acetate in the cytoplasm. alcohol acetyltransferase (phenylethanol alcohol) (EC 2.3.1.84), encoded by ATF2 or ATF1. PMID 12957907. MetaNetX MNXR102167.
- 2-methylbutanal + H+ + NADH -> 2-methylbutanol + NAD in the mitochondrion. aldehyde dehydrogenase (2-methylbutanol, NAD) (EC 1.1.1.1), encoded by ADH4 or ADH3. PMID 12499363. MetaNetX MNXR95716.
- 3-methylbutanal + H+ + NADH -> isoamylol + NAD in the cytoplasm. aldehyde dehydrogenase (isoamyl alcohol, NAD) (EC 1.1.1.-, 1.1.1.1, 1.1.1.284), encoded by ADH5 or SFA1 or ADH1. PMID 12702265. KEGG R05685; MetaNetX MNXR138038. MetaNetX ID curated (PR #220)
- acetyl-CoA + isoamylol -> CoA + isoamyl acetate in the cytoplasm. alcohol acetyltransferase (isoamyl alcohol) (EC 2.3.1.84), encoded by ATF2 or ATF1. PMID 12957907. MetaNetX MNXR102164.
- 3-methylbutanal + H+ + NADH -> isoamylol + NAD in the mitochondrion. aldehyde dehydrogenase (isoamyl alcohol, NAD) (EC 1.1.1.1), encoded by ADH4 or ADH3. PMID 12499363. KEGG R05685; MetaNetX MNXR138038. MetaNetX ID curated (PR #220)
- 3-methylbutanal + H+ + NADPH -> isoamylol + NADP(+) in the cytoplasm. aldehyde dehydrogenase (isoamyl alcohol, NADP) (EC 1.1.1.2), encoded by ADH7 or ADH6. PMID 11742541, 12423374. KEGG R05686; MetaNetX MNXR138039. MetaNetX ID curated (PR #220)
- H+ + isobutyraldehyde + NADH -> isobutanol + NAD in the mitochondrion. aldehyde dehydrogenase (isobutyl alcohol, NAD) (EC 1.1.1.1), encoded by ADH4 or ADH3. PMID 12499363. MetaNetX MNXR95718.

Genes: PDC6, PDC1, PDC5, THI3, ATF2, ATF1, ADH5, SFA1, ADH1, ADH4, ADH3, ADH7, YPR1, ADH6

Subsystem: Complex alcohol metabolism